Cardiolipin Biosynthesis CL(15:0/i-18:0/i-19:0/i-21:0) (SMP0205409)

Organism: Homo sapiens
Category: Metabolic

Summary:
Cardiolipin (CL) is an important component of the inner mitochondrial membrane where it constitutes about 20% of the total lipid composition. It is essential for the optimal function of numerous enzymes that are involved in mitochondrial energy metabolism (Wikipedia). Cardiolipin biosynthesis occurs mainly in the mitochondria, but there also exists an alternative synthesis route for CDP-diacylglycerol that takes place in the endoplasmic reticulum. This second route may supplement this pathway. All membrane-localized enzymes are coloured dark green in the image. First, dihydroxyacetone phosphate (or glycerone phosphate) from glycolysis is used by the cytosolic enzyme glycerol-3-phosphate dehydrogenase [NAD(+)] to synthesize sn-glycerol 3-phosphate. Second, the mitochondrial outer membrane enzyme glycerol-3-phosphate acyltransferase esterifies an acyl-group to the sn-1 position of sn-glycerol 3-phosphate to form 1-acyl-sn-glycerol 3-phosphate (lysophosphatidic acid or LPA). Third, the enzyme 1-acyl-sn-glycerol-3-phosphate acyltransferase converts LPA into phosphatidic acid (PA or 1,2-diacyl-sn-glycerol 3-phosphate) by esterifying an acyl-group to the sn-2 position of the glycerol backbone. PA is then transferred to the inner mitochondrial membrane to continue cardiolipin synthesis. Fourth, magnesium-dependent phosphatidate cytidylyltransferase catalyzes the conversion of PA into CDP-diacylglycerol. Fifth, CDP-diacylglycerol--glycerol-3-phosphate 3-phosphatidyltransferase synthesizes phosphatidylglycerophosphate (PGP). Sixth, phosphatidylglycerophosphatase and protein-tyrosine phosphatase dephosphorylates PGP to form phosphatidylglycerol (PG). Last, cardiolipin synthase catalyzes the synthesis of cardiolipin by transferring a phosphatidyl group from a second CDP-diacylglycerol to PG. It requires a divalent metal cation cofactor.

Proteins:
Glycerol-3-phosphate dehydrogenase [NAD(+)], cytoplasmic (GPD1, P21695); 1-Acyl-sn-glycerol-3-phosphate acyltransferase epsilon (AGPAT5, Q9NUQ2); Phosphatidate cytidylyltransferase 2 (CDS2, O95674); CDP-diacylglycerol--glycerol-3-phosphate 3-phosphatidyltransferase, mitochondrial (PGS1, Q32NB8); Phosphatidylglycerophosphatase and protein-tyrosine phosphatase 1 (PTPMT1, Q8WUK0); Cardiolipin synthase (CRLS1, Q9UJA2); Glycerol-3-phosphate acyltransferase

Genes in the diagram:
GPAM

Metabolites:
CDP-DG(i-19:0/i-21:0); Coenzyme A; Cytidine monophosphate; Cytidine triphosphate; Dihydroxyacetone phosphate; Glycerol 3-phosphate; Hydrogen Ion; Isooctadecanoyl-CoA; LysoPA(15:0/0:0); NAD; NADH; Pentadecanoyl-CoA; PG(16:0/16:0); Phosphate; Pyrophosphate; Water

Reactions among these elements:
1. Dihydroxyacetone phosphate + NADH => Glycerol 3-phosphate + NAD; enzyme: Glycerol-3-phosphate dehydrogenase [NAD(+)], cytoplasmic (GPD1)
2. Pentadecanoyl-CoA + Glycerol 3-phosphate => Coenzyme A + LysoPA(15:0/0:0); enzyme: Glycerol-3-phosphate acyltransferase (GPAM), glycerol-3-phosphate acyltransferase

References:
PMID 16678169, PMID 21173190, PMID 22409430, PMID 18238778, PMID 24549054, PMID 7772607, PMID 14702039, PMID 17974005